# Cardiolipin Biosynthesis CL(16:0/18:2(9Z,11Z)/19:0/21:0) (SMP0637258)

Organism: Rattus norvegicus
Category: Metabolite Pathway / Metabolic
Propagated by homology from SMP0206384

## Description
Cardiolipin (CL) is an important component of the inner mitochondrial membrane where it constitutes about 20% of the total lipid composition. It is essential for the optimal function of numerous enzymes that are involved in mitochondrial energy metabolism (Wikipedia). Cardiolipin biosynthesis occurs mainly in the mitochondria, but there also exists an alternative synthesis route for CDP-diacylglycerol that takes place in the endoplasmic reticulum. This second route may supplement this pathway. All membrane-localized enzymes are coloured dark green in the image. First, dihydroxyacetone phosphate (or glycerone phosphate) from glycolysis is used by the cytosolic enzyme glycerol-3-phosphate dehydrogenase [NAD(+)] to synthesize sn-glycerol 3-phosphate. Second, the mitochondrial outer membrane enzyme glycerol-3-phosphate acyltransferase esterifies an acyl-group to the sn-1 position of sn-glycerol 3-phosphate to form 1-acyl-sn-glycerol 3-phosphate (lysophosphatidic acid or LPA). Third, the enzyme 1-acyl-sn-glycerol-3-phosphate acyltransferase converts LPA into phosphatidic acid (PA or 1,2-diacyl-sn-glycerol 3-phosphate) by esterifying an acyl-group to the sn-2 position of the glycerol backbone. PA is then transferred to the inner mitochondrial membrane to continue cardiolipin synthesis. Fourth, magnesium-dependent phosphatidate cytidylyltransferase catalyzes the conversion of PA into CDP-diacylglycerol. Fifth, CDP-diacylglycerol--glycerol-3-phosphate 3-phosphatidyltransferase synthesizes phosphatidylglycerophosphate (PGP). Sixth, phosphatidylglycerophosphatase and protein-tyrosine phosphatase dephosphorylates PGP to form phosphatidylglycerol (PG). Last, cardiolipin synthase catalyzes the synthesis of cardiolipin by transferring a phosphatidyl group from a second CDP-diacylglycerol to PG. It requires a divalent metal cation cofactor.

## References
PMID 15057822, PMID 22673903, PMID 15489334, PMID 15632090